One subsystem of Path2Models BMID000000141417, a genome-scale metabolic model of Chlorobium chlorochromatii (strain CaD3): 6 reactions and 7 genes.
The model assigns no subsystems; reactions are grouped by the KEGG pathway of their KEGG reaction, so a group may be only a fragment of its pathway. Arrows are two-way because the pipeline did not curate directions.

- H(+) + diphosphate(3-) + AMP + (R)-pantothenate <=> beta-alanine zwitterion + ATP + (R)-pantoate in the intracellular. (R)-Pantoate:beta-alanine ligase (AMP-forming) (EC 6.3.2.1), encoded by Cag_1707 or MetaCyc_GHBW_1722_MONOMER. KEGG R02473.
- H(+) + L-aspartate(1-) <=> CO(2) + beta-alanine zwitterion in the intracellular. L-aspartate 1-carboxy-lyase (beta-alanine-forming) (EC 4.1.1.11, 4.1.1.15), encoded by Cag_1450 or MetaCyc_GHBW_1462_MONOMER. KEGG R00489.
- H2O + 3-ammoniopropanal + NAD(+) <=> 2 H(+) + NADH(2-) + beta-alanine zwitterion in the intracellular. 3-aminopropanal:NAD+ oxidoreductase (EC 1.2.1.-, 1.2.1.19, 1.2.1.3, 1.2.1.5, 1.2.1.8), encoded by Cag_1754. KEGG R00904.
- 2 H(+) + H2O + N-carbamoyl-beta-alaninate <=> CO(2) + beta-alanine zwitterion + NH4(+) in the intracellular. N-Carbamoyl-beta-alanine amidohydrolase (EC 3.5.1.6), encoded by MetaCyc_GHBW_952_MONOMER. KEGG R00905.
- H(+) + uracil + NADPH <=> NADP(+) + 5,6-dihydrouracil in the intracellular. 5,6-Dihydrouracil:NADP+ oxidoreductase (EC 1.3.1.1, 1.3.1.2), no gene assigned. KEGG R00978.
- H2O + 5,6-dihydrouracil <=> H(+) + N-carbamoyl-beta-alaninate in the intracellular. 5,6-Dihydrouracil amidohydrolase (EC 3.5.2.2), encoded by MetaCyc_GHBW_908_MONOMER. KEGG R02269.

Subsystem: beta-Alanine metabolism